blankName (saracardoso/Metabolic_Models): Glycolysis / Gluconeogenesis
Organism: Homo sapiens
40 reactions and 81 genes.

1. MAR03905, EC 1.1.1.1, 1.1.1.71
   ethanol + NAD+ -> acetaldehyde + H+ + NADH  (cytosol)
   Genes: ADHFE1 or ADH6 or PTGR3 or ADH1A or ADH7 or ADH1B or ADH5 or ADH4 or ADH1C
   Evidence: PMID 10868354, 12491384, 12818203, 14674758, 15289102, 15299346, 15327949, 15682493, 15713978
   Rhea 25291, 25290; KEGG R00754; MetaNetX MNXR95725

2. MAR04283, EC 1.2.1.5
   acetaldehyde + H2O + NADP+ -> acetate + 2 H+ + NADPH  (cytosol)
   Genes: ALDH3B1 or ALDH3A1 or ALDH3B2 or ALDH1A3
   Evidence: PMID 16411662, 2060039, 7779080, 8155713, 8605195, 9228057
   Rhea 25299, 25298; KEGG R00711; MetaNetX MNXR95750

3. MAR04097, EC 6.2.1.1
   acetate + ATP + CoA -> acetyl-CoA + AMP + PPi  (cytosol)
   Genes: ACSS2
   Evidence: PMID 10843999, 11150295, 2884217, 4737256, 5995
   Rhea 23177, 23176; KEGG R00235; MetaNetX MNXR95413

4. MAR04133, EC 6.2.1.1
   acetate + ATP + H+ -> acetyl adenylate + PPi  (cytosol)
   Genes: ACSS2
   Evidence: PMID 10843999, 14086739, 238571, 2901103
   KEGG R00316; MetaNetX MNXR105307

5. MAR04108, EC 6.2.1.1
   acetyl adenylate + CoA -> acetyl-CoA + AMP + H+  (cytosol)
   Genes: ACSS2
   Evidence: PMID 10843999, 14086739, 238571, 2901103
   KEGG R00236; MetaNetX MNXR105304

6. MAR03907, EC 1.1.1.2
   ethanol + NADP+ -> acetaldehyde + H+ + NADPH  (cytosol)
   Genes: AKR1A1
   KEGG R00746; MetaNetX MNXR95726

7. MAR04137, EC 1.2.4.1, 2.3.1.12, 1.8.1.4, 1.2.1.51
   CoA + NAD+ + pyruvate -> acetyl-CoA + CO2 + NADH  (mitochondria)
   Genes: DLD and PDHX and (PDHA1 or PDHA2) and DLAT and PDHB
   Evidence: PMID 11079566, 2643922, 8548923, 2249846
   Rhea 28043, 28042; KEGG R00209; MetaNetX MNXR102425

8. MAR04281, EC 1.1.1.27
   H+ + NADH + pyruvate <-> L-lactate + NAD+  (peroxisome)
   Genes: LDHB or LDHA or UEVLD or LDHC or LDHAL6A or LDHAL6B
   Evidence: PMID 12042361, 17045662, 7449128, 9927705
   KEGG R00703; MetaNetX MNXR101040

9. MAR08357, EC 1.2.1.3
   acetaldehyde + H2O + NAD+ -> acetate + 2 H+ + NADH  (mitochondria)
   Genes: ALDH3A2 or ALDH2 or ALDH1B1 or ALDH9A1 or ALDH7A1
   Rhea 25295, 25294; KEGG R00710; MetaNetX MNXR106570, MNXR95749

10. MAR04099, EC 6.2.1.1
   acetate + ATP + CoA -> acetyl-CoA + AMP + PPi  (mitochondria)
   Genes: ACSS3 or ACSS1
   Evidence: PMID 10843999, 11150295, 2884217, 4737256, 5995
   Rhea 23177, 23176; KEGG R00235; MetaNetX MNXR95413

11. MAR04360, EC 1.2.1.49
   H2O + methylglyoxal + NADP+ -> 2 H+ + NADPH + pyruvate  (cytosol)
   Genes: PTGR3
   Evidence: PMID 20958, 4383524, 4391087, 6014, 7107625, 7107626, 7144586, 7763257, 7993370
   KEGG R00205; MetaNetX MNXR95787

12. MAR04388, EC 1.1.1.27
   H+ + NADH + pyruvate <-> L-lactate + NAD+  (cytosol)
   Genes: LDHB or LDHA or UEVLD or LDHC or LDHAL6A or LDHAL6B
   Evidence: PMID 12042361, 17045662, 7449128, 9927705
   KEGG R00703; MetaNetX MNXR101040

13. MAR04363, EC 4.2.1.11
   2-phospho-D-glycerate <-> H2O + PEP  (cytosol)
   Genes: ENO1 or ENO3 or ENO2
   Evidence: PMID 3536714, 7357031
   KEGG R00658; MetaNetX MNXR97932

14. MAR04358, EC 2.7.1.40
   ADP + H+ + PEP -> ATP + pyruvate  (cytosol)
   Genes: PKM or TMEM54 or PKLR or HCN3
   Evidence: PMID 1009117, 7154942
   Rhea 18159, 18157; KEGG R00200; MetaNetX MNXR103371

15. MAR04365, EC 5.4.2.11
   2-phospho-D-glycerate <-> 3-phospho-D-glycerate  (cytosol)
   Genes: PGAM2 or PGAM1 or BPGM or PGAM4
   Evidence: PMID 2840859, 6322090, 9688259
   KEGG R01518; MetaNetX MNXR102547

16. MAR04368, EC 2.7.2.3
   1,3-bisphospho-D-glycerate + ADP <-> 3-phospho-D-glycerate + ATP  (cytosol)
   Genes: CRISP3 or PGK1 or MIA3 or PGK2
   Evidence: PMID 367367, 4203909
   KEGG R01512; MetaNetX MNXR102538

17. MAR04370, EC 3.6.1.7
   1,3-bisphospho-D-glycerate + H2O -> 3-phospho-D-glycerate + H+ + Pi  (cytosol)
   Genes: ACYP1 or ACYP2
   KEGG R01515; MetaNetX MNXR95410

18. MAR04371, EC 5.4.2.1, 5.4.2.4
   1,3-bisphospho-D-glycerate -> 2,3-bisphospho-D-glycerate + H+  (cytosol)
   Genes: PGAM2 or PGAM1 or BPGM or PGAM4
   KEGG R01662; MetaNetX MNXR107112

19. MAR04372, EC 3.1.3.13
   2,3-bisphospho-D-glycerate + H2O -> 3-phospho-D-glycerate + Pi  (cytosol)
   Genes: BPGM
   KEGG R01516; MetaNetX MNXR107035

20. MAR04373, EC 1.2.1.12
   1,3-bisphospho-D-glycerate + H+ + NADH <-> GAP + NAD+ + Pi  (cytosol)
   Genes: GAPDHS or GAPDH
   Evidence: PMID 12027953, 14993695, 3370218, 7144574
   KEGG R01061; MetaNetX MNXR100040

21. MAR04375, EC 4.1.2.13
   DHAP + GAP <-> fructose-1,6-bisphosphate  (cytosol)
   Genes: ALDOC or ALDOB or ALDOA or LOC112694756
   Evidence: PMID 10641038, 10797566, 12417303, 12676688, 1392515, 2752067
   KEGG R01068; MetaNetX MNXR99459

22. MAR04377, EC 3.1.3.11
   fructose-1,6-bisphosphate + H2O -> fructose-6-phosphate + Pi  (cytosol)
   Genes: FBP2 or FBP1
   Evidence: PMID 15295071, 214743, 3032541
   KEGG R00762; MetaNetX MNXR106670, MNXR99465

23. MAR04379, EC 2.7.1.11
   ATP + fructose-6-phosphate -> ADP + fructose-1,6-bisphosphate + H+  (cytosol)
   Genes: PFKP or PFKL or PFKM
   Evidence: PMID 12049998, 5667967
   KEGG R00756; MetaNetX MNXR102507, MNXR106666

24. MAR04301, EC 2.7.1.11
   fructose-6-phosphate + UTP -> fructose-1,6-bisphosphate + H+ + UDP  (cytosol)
   Genes: PFKP or PFKL or PFKM or CFAP410
   Evidence: PMID 11945275, 4276999
   KEGG R00769; MetaNetX MNXR105312, MNXR106676

25. MAR04381, EC 5.3.1.9
   fructose-6-phosphate <-> glucose-6-phosphate  (cytosol)
   Genes: GPI
   Evidence: PMID 2272676, 2843500
   KEGG R00771; MetaNetX MNXR102535, MNXR106678

26. MAR04396, EC 5.4.2.2, 5.4.2.5, 5.4.2.6, 5.2.2.2
   glucose-1-phosphate <-> glucose-6-phosphate  (cytosol)
   Genes: PGM1 or PGM5 or PGM2
   Evidence: PMID 600270
   KEGG R08639; MetaNetX MNXR102528, MNXR102548

27. MAR07748, EC 5.3.1.9
   beta-D-glucose-6-phosphate <-> glucose-6-phosphate  (cytosol)
   Genes: GPI
   KEGG R02739; MetaNetX MNXR99911

28. MAR07749, EC 5.3.1.9
   beta-D-glucose-6-phosphate <-> fructose-6-phosphate  (cytosol)
   Genes: GPI
   KEGG R03321; MetaNetX MNXR99910

29. MAR04391, EC 5.3.1.1
   DHAP <-> GAP  (cytosol)
   Genes: TPI1
   Evidence: PMID 1168838, 15262334, 15522269, 1959537, 2339591
   KEGG R01015; MetaNetX MNXR104918

30. MAR04521, EC 3.1.3.9
   glucose-6-phosphate + H2O -> glucose + Pi  (endoplasmic reticulum)
   Genes: G6PC1 or G6PC3 or G6PC2
   Evidence: PMID 12101013, 12485600, 1662952, 6291517, 6321405, 6935637
   KEGG R00303; MetaNetX MNXR99912

31. MAR06410, EC 1.2.4.1
   H+ + lipoamide + pyruvate -> CO2 + S-acetyldihydrolipoamide  (mitochondria)
   Genes: (PDHA1 and PDHB) or (PDHA2 and PDHB)
   Evidence: PMID 18032470, 2323578, 2748588
   KEGG R01699; MetaNetX MNXR102427, MNXR107129

32. MAR06412, EC 2.3.1.12
   CoA + S-acetyldihydrolipoamide -> acetyl-CoA + dihydrolipoamide  (mitochondria)
   Genes: (DLD and PDHA1 and DLAT and PDHB) or (DLD and DLAT and PDHA2 and PDHB)
   Evidence: PMID 12108679, 14741190
   KEGG R02569; MetaNetX MNXR102430, MNXR107584

33. MAR07745, EC 5.1.3.3
   beta-D-glucose <-> glucose  (cytosol)
   Genes: GALM
   KEGG R01602; MetaNetX MNXR107082

34. MAR04394, EC 2.7.1.1, 2.7.1.2, 2.7.1.147
   ATP + glucose -> ADP + glucose-6-phosphate + H+  (cytosol)
   Genes: GCK or HKDC1 or HK1 or ADPGK or HK2 or HK3
   Evidence: PMID 16906315, 7061426, 7150652, 8717435
   KEGG R00299; MetaNetX MNXR100612

35. MAR07746, EC 2.7.1.1, 2.7.1.2
   ATP + beta-D-glucose -> ADP + beta-D-glucose-6-phosphate + H+  (cytosol)
   Genes: GCK or HKDC1 or HK1 or HK2 or HK3
   KEGG R01600; MetaNetX MNXR107081

36. MAR07747, EC 2.7.1.147
   ADP + beta-D-glucose -> AMP + beta-D-glucose-6-phosphate + H+  (cytosol)
   Genes: ADPGK
   KEGG R09086; MetaNetX MNXR112530

37. MAR08360, EC 1.11.1.6
   ethanol + H2O2 -> acetaldehyde + 2 H2O  (peroxisome)
   Genes: CAT
   MetaNetX MNXR96461

38. MAR08757
   ethanol + H+ + NADPH + O2 -> acetaldehyde + 2 H2O + NADP+  (cytosol)
   Genes: CYP2E1
   MetaNetX MNXR97980

39. Glycerol-3-Phosphate Dehydrogenase (FAD), Mitochondrial, EC 1.1.99.5
   FAD [mitochondria] + sn-glycerol-3-phosphate [cytosol] -> DHAP [cytosol] + FADH2 [mitochondria]
   Genes: GPD2
   Evidence: PMID 11385633, 8549872
   MetaNetX MNXR99878

40. MAR04355, EC 4.1.2.13
   DHAP + erythrose-4-phosphate -> sedoheptulose-1,7-bisphosphate  (cytosol)
   Genes: ALDOC or ALDOB or ALDOA or LOC112694756
   Evidence: PMID 10214945, 2198022, 4052378, 4084320, 6952783
   KEGG R01829; MetaNetX MNXR105337, MNXR99461

Genes: ADHFE1, ADH6, PTGR3, ADH1A, ADH7, ADH1B, ADH5, ADH4, ADH1C, AKR1A1, ACSS2, ACSS3, ACSS1, DLD, PDHX, PDHA1, PDHA2, DLAT, PDHB, LDHB, LDHA, UEVLD, LDHC, LDHAL6A, LDHAL6B, ALDH3B1, ALDH3A1, ALDH3B2, ALDH1A3, ALDH3A2, ALDH2, ALDH1B1, ALDH9A1, ALDH7A1, PFKP, PFKL, PFKM, CFAP410, ALDOC, ALDOB, ALDOA, LOC112694756, PKM, TMEM54, PKLR, HCN3, ENO1, ENO3, ENO2, PGAM2, PGAM1, BPGM, PGAM4, CRISP3, PGK1, MIA3, PGK2, ACYP1, ACYP2, GAPDHS, GAPDH, FBP2, FBP1, GPI, TPI1, GCK, HKDC1, HK1, ADPGK, HK2, HK3, PGM1, PGM5, PGM2, G6PC1, G6PC3, G6PC2, GALM, CAT, CYP2E1, GPD2